Enterobacter_hormaechei (RamanLab/Metabolic-Modelling-of-the-ISS-Microbiome): Glyoxylate and dicarboxylate metabolism
Organism: Enterobacter hormaechei
3 reactions.
The model file names no subsystems; reactions are grouped by the subsystem or pathway that their identifiers have in BiGG, VMH, KEGG or MetaCyc, so a group may be only a fragment of its pathway.

1. aldehyde dehydrogenase (glyoxylate, NAD) (rxn05734_c0)
   NAD + H2O + Glyoxalate → Oxalate + NADH + 2 H+  (cytosol)

2. Glyoxylate:oxygen oxidoreductase (rxn00325_c0), EC 1.2.3.5
   O2 + H2O + Glyoxalate → Oxalate + H+ + H2O2  (cytosol)

3. L-Glutamate:ferredoxin oxidoreductase (transaminating) (rxn12822_c0), EC 1.4.7.1
   2 Reducedferredoxin + 2 H+ + L-Glutamine + 2-Oxoglutarate → 2 Oxidizedferredoxin + 2 L-Glutamate  (cytosol)